Cardiolipin Biosynthesis CL(i-13:0/15:0/18:2(9Z,11Z)/23:0) (SMP0680173)

Organism: Rattus norvegicus
Category: Metabolite Pathway / Metabolic
Propagated by homology from SMP0232710

Summary:
Cardiolipin (CL) is an important component of the inner mitochondrial membrane where it constitutes about 20% of the total lipid composition. It is essential for the optimal function of numerous enzymes that are involved in mitochondrial energy metabolism (Wikipedia). Cardiolipin biosynthesis occurs mainly in the mitochondria, but there also exists an alternative synthesis route for CDP-diacylglycerol that takes place in the endoplasmic reticulum. This second route may supplement this pathway. All membrane-localized enzymes are coloured dark green in the image. First, dihydroxyacetone phosphate (or glycerone phosphate) from glycolysis is used by the cytosolic enzyme glycerol-3-phosphate dehydrogenase [NAD(+)] to synthesize sn-glycerol 3-phosphate. Second, the mitochondrial outer membrane enzyme glycerol-3-phosphate acyltransferase esterifies an acyl-group to the sn-1 position of sn-glycerol 3-phosphate to form 1-acyl-sn-glycerol 3-phosphate (lysophosphatidic acid or LPA). Third, the enzyme 1-acyl-sn-glycerol-3-phosphate acyltransferase converts LPA into phosphatidic acid (PA or 1,2-diacyl-sn-glycerol 3-phosphate) by esterifying an acyl-group to the sn-2 position of the glycerol backbone. PA is then transferred to the inner mitochondrial membrane to continue cardiolipin synthesis. Fourth, magnesium-dependent phosphatidate cytidylyltransferase catalyzes the conversion of PA into CDP-diacylglycerol. Fifth, CDP-diacylglycerol--glycerol-3-phosphate 3-phosphatidyltransferase synthesizes phosphatidylglycerophosphate (PGP). Sixth, phosphatidylglycerophosphatase and protein-tyrosine phosphatase dephosphorylates PGP to form phosphatidylglycerol (PG). Last, cardiolipin synthase catalyzes the synthesis of cardiolipin by transferring a phosphatidyl group from a second CDP-diacylglycerol to PG. It requires a divalent metal cation cofactor.

References:
PMID 15057822, PMID 22673903, PMID 15489334, PMID 15632090